One subsystem of Path2Models BMID000000140901, a genome-scale metabolic model of Nitrosococcus oceani (strain ATCC 19707 / NCIMB 11848): 1 reaction and 1 gene.
The model assigns no subsystems; reactions are grouped by the KEGG pathway of their KEGG reaction, so a group may be only a fragment of its pathway. Arrows are two-way because the pipeline did not curate directions.

1. Delta5-3-ketosteroid isomerase, EC 5.3.3.1
   campest-4-en-3beta-ol <=> campesterol  (intracellular)
   Genes: MetaCyc_GCI3_2201_MONOMER
   KEGG R07427

Subsystem: Brassinosteroid biosynthesis